De Novo Triacylglycerol Biosynthesis TG(15:0/18:4(6Z,9Z,12Z,15Z)/16:1(9Z)) (SMP0168001)

Organism: Rattus norvegicus
Category: Metabolite Pathway / Metabolic
Propagated by homology from SMP0017491

Description
A triglyceride (TG, triacylglycerol, TAG, or triacylglyceride) is an ester derived from glycerol and three fatty acids. Triglycerides are the main constituents of body fat in humans and other animals, as well as vegetable fat. They are also present in the blood to enable the bidirectional transference of adipose fat and blood glucose from the liver, and are a major component of human skin oils. (Wikipedia) De novo biosynthesis of triglycerides is also known as the phosphatidic acid pathway, and it is mainly associated with the liver and adipose tissue. All membrane-localized enzymes are coloured dark green in the image. First, dihydroxyacetone phosphate (or glycerone phosphate) from glycolysis is used by the cytosolic enzyme glycerol-3-phosphate dehydrogenase [NAD(+)] to synthesize sn-glycerol 3-phosphate. Second, the mitochondrial outer membrane enzyme glycerol-3-phosphate acyltransferase esterifies an acyl-group to the sn-1 position of sn-glycerol 3-phosphate to form 1-acyl-sn-glycerol 3-phosphate (lysophosphatidic acid or LPA). The next three steps are localized to the endoplasmic reticulum membrane. The enzyme 1-acyl-sn-glycerol-3-phosphate acyltransferase converts LPA into phosphatidic acid (1,2-diacyl-sn-glycerol 3-phosphate) by esterifying an acyl-group to the sn-2 position of the glycerol backbone. Next, magnesium-dependent phosphatidate phosphatase catalyzes the conversion of phosphatidic acid into diacylglycerol. Last, the enzyme diacylglycerol O-acyltransferase synthesizes triacylglycerol from diacylglycerol and a fatty acyl-CoA.

Reactions among these elements
1. Dihydroxyacetone phosphate + NADH => Glycerol 3-phosphate + NAD; enzyme: Glycerol-3-phosphate dehydrogenase [NAD(+)], cytoplasmic
2. Pentadecanoyl-CoA + Glycerol 3-phosphate => Coenzyme A + LysoPA(15:0/0:0); enzyme: Glycerol-3-phosphate acyltransferase (Gpat2), glycerol-3-phosphate acyltransferase
3. LysoPA(15:0/0:0) + Stearidonoyl-CoA => Coenzyme A + PA(15:0/18:4(6Z,9Z,12Z,15Z)); enzyme: 1-Acyl-sn-glycerol-3-phosphate acyltransferase
4. PA(15:0/18:4(6Z,9Z,12Z,15Z)) + Water => DG(15:0/18:4(6Z,9Z,12Z,15Z)/0:0) + Phosphate; enzyme: Phosphatidate phosphatase
5. DG(15:0/18:4(6Z,9Z,12Z,15Z)/0:0) + Palmitoleyl-CoA => TG(15:0/18:4(6Z,9Z,12Z,15Z)/16:1(9Z)) + Coenzyme A; enzyme: Diacylglycerol O-acyltransferase

Proteins
Glycerol-3-phosphate dehydrogenase [NAD(+)], cytoplasmic (Gpd1, Q5I0F4)

Metabolites
Coenzyme A; DG(15:0/18:4(6Z,9Z,12Z,15Z)/0:0); Dihydroxyacetone phosphate; Glycerol 3-phosphate; Hydrogen Ion; LysoPA(15:0/0:0); NAD; NADH; PA(15:0/18:4(6Z,9Z,12Z,15Z)); Palmitoleyl-CoA; Pentadecanoyl-CoA; Phosphate; Stearidonoyl-CoA; TG(15:0/18:4(6Z,9Z,12Z,15Z)/16:1(9Z)); Water

References
PMID 15057822, PMID 22673903